One subsystem of 1033733.3 (emmamglass/ProbioticsAndWomensHealth), a genome-scale metabolic model of Anaerococcus senegalensis JC48: 5 reactions and 5 genes.
The model file names no subsystems; reactions are grouped by the subsystem or pathway that their identifiers have in BiGG, VMH, KEGG or MetaCyc, so a group may be only a fragment of its pathway.
The model names genes by KEGG entries, such as apr:Apre_0503. These are probably homologs, not this organism's own genes.

reaction | equation | compartment | EC | gene rule | PMID
3-aminopropanal:NAD+ oxidoreductase | 3-Aminopropanal + H2O + NAD <=> beta-Alanine + NADH + 2 H+ | cytosol | 1.2.1.-, 1.2.1.19, 1.2.1.3 | apr:Apre_0503 | -
Pantoate:Beta-Alanine Ligase (Amp-Forming) | Pantoate + ATP + beta-Alanine => PPi + AMP + 2 H+ + PAN | cytosol | 6.3.2.1 | apr:Apre_0117 | -
3-Hydroxypropionyl-CoA hydro-lyase | 3-Hydroxypropanoyl-CoA <=> Acrylyl-CoA + H2O | cytosol | 4.2.1.116, 4.2.1.17 | psyg:AK825_07035 | -
Malonyl-CoA Decarboxylase | Malonyl-CoA + H+ => CO2 + Acetyl-CoA | cytosol | 4.1.1.9 | sme:SMa0151 | -
L-Aspartate 1-Carboxy-Lyase (Beta-Alanine-Forming) | L-Aspartate + H+ => beta-Alanine + CO2 | cytosol | 4.1.1.11, 4.1.1.15 | apr:Apre_0118 | -

Subsystem: beta-Alanine metabolism